Path2Models BMID000000142501: Lipoic acid metabolism
Organism: Chlamydia trachomatis serovar G (strain G/11074)
4 reactions and 5 genes.
The model assigns no subsystems; reactions are grouped by the KEGG pathway of their KEGG reaction, so a group may be only a fragment of its pathway. Arrows are two-way because the pipeline did not curate directions.

1. octanoyl-[acp]:sulfur sulfurtransferase, EC 2.8.1.8
   2 5'-deoxyadenosine + 2 L-methionine zwitterion + Lipoyl-[acp] <-> 2 S-adenosyl-L-methionine + 2 a sulfur acceptor + octanoyl-[acyl-carrier protein]  (intracellular)
   Genes: G11074_02935

2. protein N6-(octanoyl)lysine:sulfur sulfurtransferase, EC 2.8.1.8
   2 5'-deoxyadenosine + 2 L-methionine zwitterion + a [lipoyl-carrier protein] N6-lipoyl-L-lysine <-> 2 S-adenosyl-L-methionine + Protein N6-(octanoyl)lysine + 2 a sulfur acceptor  (intracellular)
   Genes: G11074_02935

3. R07771, EC 2.7.7.63
   AMP + a [lipoyl-carrier protein] N6-lipoyl-L-lysine <-> lipoyl-AMP(1-) + apoprotein  (intracellular)
   Genes: G11074_01460 or G11074_02630

4. ATP:lipoate adenylyltransferase, EC 2.7.7.63
   H(+) + lipoate + ATP <-> diphosphate(3-) + lipoyl-AMP(1-)  (intracellular)
   Genes: G11074_01460 or G11074_02630 or MetaCyc_GJU4_299_MONOMER or MetaCyc_GJU4_530_MONOMER

Genes: G11074_02935, G11074_01460, G11074_02630, MetaCyc_GJU4_299_MONOMER, MetaCyc_GJU4_530_MONOMER